Path2Models BMID000000140392: Phenylalanine, tyrosine and tryptophan biosynthesis
Organism: Desulfomicrobium baculatum (strain DSM 4028 / VKM B-1378)
30 reactions and 41 genes.
The model assigns no subsystems; reactions are grouped by the KEGG pathway of their KEGG reaction, so a group may be only a fragment of its pathway. Arrows are two-way because the pipeline did not curate directions.

reaction | equation | compartment | EC | gene rule | PMID
L-serine hydro-lyase [adding 1-C-(indol-3-yl)glycerol 3-phosphate; L-tryptophan and glyceraldehyde-3-phosphate-forming] | H2O + D-glyceraldehyde 3-phosphate + L-tryptophan zwitterion <=> L-serine + (1S,2R)-1-C-(indol-3-yl)glycerol 3-phosphate(2-) | intracellular | 4.2.1.20 | Dbac_0961 or Dbac_2817 or Dbac_2818 or MetaCyc_GI50_989_MONOMER or MetaCyc_GI50_2878_MONOMER or MetaCyc_GI50_2879_MONOMER | -
(1S,2R)-1-C-(indol-3-yl)glycerol 3-phosphate D-glyceraldehyde-3-phosphate-lyase | indole + D-glyceraldehyde 3-phosphate <=> (1S,2R)-1-C-(indol-3-yl)glycerol 3-phosphate(2-) | intracellular | 4.1.2.8, 4.2.1.20 | Dbac_2818 or MetaCyc_GI50_989_MONOMER or MetaCyc_GI50_2878_MONOMER or MetaCyc_GI50_2879_MONOMER | -
1-(2-Carboxyphenylamino)-1-deoxy-D-ribulose-5-phosphate carboxy-lyase(cyclizing) | H(+) + 1-(2-carboxylatophenylamino)-1-deoxy-D-ribulose 5-phosphate(3-) <=> CO(2) + H2O + (1S,2R)-1-C-(indol-3-yl)glycerol 3-phosphate(2-) | intracellular | 4.1.1.48 | Dbac_2815 or MetaCyc_GI50_2876_MONOMER | -
prephenate hydro-lyase (decarboxylating; phenylpyruvate-forming) | H(+) + prephenate <=> CO(2) + H2O + keto-phenylpyruvate | intracellular | 1.3.1.12, 4.2.1.51, 4.2.1.91 | Dbac_2809 or MetaCyc_GI50_2870_MONOMER | -
L-arogenate hydro-lyase (decarboxylating; L-phenylalanine-forming) | H(+) + L-arogenate(1-) <=> CO(2) + H2O + L-phenylalanine | intracellular | 4.2.1.51, 4.2.1.91 | Dbac_2809 | -
Prephenate:NAD+ oxidoreductase(decarboxylating) | prephenate + NAD(+) <=> NADH(2-) + CO(2) + 3-(4-hydroxyphenyl)pyruvate | intracellular | 1.3.1.12, 1.3.1.43, 1.3.1.52 | Dbac_2811 or MetaCyc_GI50_2872_MONOMER | -
L-tyrosine:2-oxoglutarate aminotransferase | 2-oxoglutarate + L-tyrosine zwitterion <=> 3-(4-hydroxyphenyl)pyruvate + L-glutamate | intracellular | 2.6.1.1, 2.6.1.5, 2.6.1.57, 2.6.1.9 | Dbac_2987 or Dbac_3303 or Dbac_0507 | -
Prephenate:NADP+ oxidoreductase(decarboxylating) | CO(2) + 3-(4-hydroxyphenyl)pyruvate + NADPH <=> NADP(+) + prephenate | intracellular | 1.3.1.13, 1.3.1.43 | Dbac_2811 or MetaCyc_GI50_2872_MONOMER | -
Shikimate:NADP+ 3-oxidoreductase | H(+) + NADPH + 3-Dehydroshikimate <=> NADP(+) + shikimate | intracellular | 1.1.1.25, 1.1.1.282 | Dbac_2724 or MetaCyc_GI50_2778_MONOMER | -
ATP:shikimate 3-phosphotransferase | H(+) + 3-phosphoshikimate + ADP <=> ATP + shikimate | intracellular | 2.7.1.71 | Dbac_0517 or Dbac_1377 or MetaCyc_GI50_538_MONOMER or MetaCyc_GI50_1412_MONOMER | -
Shikimate:pyrroloquinoline-quinone 3-oxidoreductase | 3-Dehydroshikimate + pyrroloquinoline quinol(3-) <=> pyrroloquinoline quinone + shikimate | intracellular | 1.1.5.8, 1.1.99.25 | Dbac_2724 | -
shikimate:NAD+ 3-oxidoreductase | H(+) + NADH(2-) + 3-Dehydroshikimate <=> shikimate + NAD(+) | intracellular | 1.1.1.-, 1.1.1.25, 1.1.1.282 | Dbac_2724 | -
R08569 | H2O + 2-amino-2,3,7-trideoxy-D-lyxo-hept-6-ulosonate + NAD(+) <=> H(+) + NADH(2-) + NH4(+) + (-)-3-dehydroquinate | intracellular | 1.4.1.-, 1.4.1.24 | Dbac_2808 | -
3-Dehydroquinate hydro-lyase | H2O + 3-Dehydroshikimate <=> (-)-3-dehydroquinate | intracellular | 4.2.1.10 | Dbac_2481 or MetaCyc_GI50_2529_MONOMER | -
2-Dehydro-3-deoxy-D-arabino-heptonate 7-phosphate phosphate-lyase (cyclyzing) | (-)-3-dehydroquinate + phosphate <=> 7-phospho-2-dehydro-3-deoxy-D-arabino-heptonate | intracellular | 4.2.3.4, 4.6.1.3 | MetaCyc_GI50_2869_MONOMER | -
Phosphoenolpyruvate:D-erythrose-4-phosphate C-(1-carboxyvinyl)transferase (phosphate hydrolysing, 2-carboxy-2-oxoethyl-forming) | H2O + D-erythrose 4-phosphate(2-) + phosphoenolpyruvate <=> 7-phospho-2-dehydro-3-deoxy-D-arabino-heptonate + phosphate | intracellular | 2.5.1.54, 4.1.2.15 | MetaCyc_GI50_157_MONOMER | -
L-phenylalanine:NAD+ oxidoreductase (deaminating) | H2O + NAD(+) + L-phenylalanine <=> H(+) + NADH(2-) + NH4(+) + keto-phenylpyruvate | intracellular | 1.4.1.20, 1.4.1.9 | Dbac_0507 or Dbac_2987 or Dbac_3303 | -
chorismate pyruvate-lyase (amino-accepting; anthranilate-forming) | H(+) + anthranilate + H2O + pyruvate <=> NH4(+) + chorismate(2-) | intracellular | 4.1.3.27 | Dbac_2812 or Dbac_2813 | -
5-O-(1-Carboxyvinyl)-3-phosphoshikimate phosphate-lyase (chorismate-forming) | chorismate(2-) + phosphate <=> 5-O-(1-carboxylatovinyl)-3-phosphonatoshikimate | intracellular | 4.2.3.5 | Dbac_2877 or MetaCyc_GI50_2939_MONOMER | -
Phosphoenolpyruvate:3-phosphoshikimate 5-O-(1-carboxyvinyl)-transferase | 3-phosphoshikimate + phosphoenolpyruvate <=> 5-O-(1-carboxylatovinyl)-3-phosphonatoshikimate + phosphate | intracellular | 2.5.1.19 | Dbac_2810 or Dbac_3195 or MetaCyc_GI50_2871_MONOMER | -
Chorismate pyruvate-lyase (amino-accepting) | H(+) + anthranilate + pyruvate + L-glutamate <=> chorismate(2-) + L-glutamine zwitterion | intracellular | 4.1.3.27 | Dbac_2812 or Dbac_2813 or MetaCyc_GI50_2874_MONOMER or MetaCyc_GI50_2873_MONOMER | -
Chorismate pyruvatemutase | chorismate(2-) <=> prephenate | intracellular | 5.4.99.5 | Dbac_2809 or MetaCyc_GI50_2872_MONOMER | -
L-Phenylalanine:oxygen oxidoreductase (deaminating) | H2O + dioxygen + L-phenylalanine <=> NH4(+) + keto-phenylpyruvate + hydrogen peroxide | intracellular | 1.4.3.2 | Dbac_0507 or Dbac_2987 or Dbac_3303 | -
L-Tyrosine:oxygen oxidoreductase (deaminating) | H(+) + H2O + dioxygen + L-tyrosine zwitterion <=> H(+) + NH4(+) + 3-(4-hydroxyphenyl)pyruvate + hydrogen peroxide | intracellular | 1.4.3.2 | Dbac_0507 or Dbac_2987 or Dbac_3303 | -
L-tyrosine:pyruvate aminotransferase | pyruvate + L-tyrosine zwitterion <=> 3-(4-hydroxyphenyl)pyruvate + L-alanine zwitterion | intracellular | 2.6.1.58 | Dbac_0507 or Dbac_2987 or Dbac_3303 | -
L-phenylalanine:pyruvate aminotransferase | pyruvate + L-phenylalanine <=> keto-phenylpyruvate + L-alanine zwitterion | intracellular | 2.6.1.58 | Dbac_0507 or Dbac_2987 or Dbac_3303 | -
L-Phenylalanine:2-oxoglutarate aminotransferase | 2-oxoglutarate + L-phenylalanine <=> keto-phenylpyruvate + L-glutamate | intracellular | 2.6.1.1, 2.6.1.24, 2.6.1.42, 2.6.1.5, 2.6.1.57, 2.6.1.58, 2.6.1.60, 2.6.1.7, 2.6.1.9 | Dbac_0507 or Dbac_2987 or Dbac_3303 | -
L-serine hydro-lyase (adding indole; L-tryptophan-forming) | H2O + L-tryptophan zwitterion <=> indole + L-serine | intracellular | 4.2.1.122, 4.2.1.20 | Dbac_0961 or Dbac_2817 or Dbac_2818 or MetaCyc_GI50_989_MONOMER or MetaCyc_GI50_2878_MONOMER or MetaCyc_GI50_2879_MONOMER | -
N-(5-Phospho-D-ribosyl)anthranilate:pyrophosphate phosphoribosyl-transferase | anthranilate + 5-phosphoribosyl diphosphate <=> diphosphate(3-) + N-(5-phosphonato-beta-D-ribosyl)anthranilate | intracellular | 2.4.2.18 | Dbac_2814 or MetaCyc_GI50_2875_MONOMER | -
N-(5-Phospho-beta-D-ribosyl)anthranilate ketol-isomerase | N-(5-phosphonato-beta-D-ribosyl)anthranilate <=> 1-(2-carboxylatophenylamino)-1-deoxy-D-ribulose 5-phosphate(3-) | intracellular | 5.3.1.24 | Dbac_2816 or Dbac_3336 or MetaCyc_GI50_2877_MONOMER or MetaCyc_GI50_3402_MONOMER | -

Genes: Dbac_0961, Dbac_2817, Dbac_2818, MetaCyc_GI50_989_MONOMER, MetaCyc_GI50_2878_MONOMER, MetaCyc_GI50_2879_MONOMER, Dbac_2987, Dbac_3303, Dbac_0507, Dbac_2877, MetaCyc_GI50_2939_MONOMER, Dbac_2815, MetaCyc_GI50_2876_MONOMER, Dbac_2816, Dbac_3336, MetaCyc_GI50_2877_MONOMER, MetaCyc_GI50_3402_MONOMER, Dbac_2814, MetaCyc_GI50_2875_MONOMER, Dbac_2812, Dbac_2813, MetaCyc_GI50_2874_MONOMER, MetaCyc_GI50_2873_MONOMER, Dbac_2809, MetaCyc_GI50_2872_MONOMER, MetaCyc_GI50_2870_MONOMER, Dbac_2811, Dbac_2810, Dbac_3195, MetaCyc_GI50_2871_MONOMER, Dbac_0517, Dbac_1377, MetaCyc_GI50_538_MONOMER, MetaCyc_GI50_1412_MONOMER, Dbac_2724, MetaCyc_GI50_2778_MONOMER, Dbac_2481, MetaCyc_GI50_2529_MONOMER, Dbac_2808, MetaCyc_GI50_2869_MONOMER, MetaCyc_GI50_157_MONOMER